AGORA2 Escherichia coli DEC8E: Butanoate metabolism
Organism: Escherichia coli DEC8E
8 reactions and 8 genes.

- 2-Oxoglutarate + proton + Nicotinamide adenine dinucleotide - reduced ⇌ 2-hydroxyglutarate + Nicotinamide adenine dinucleotide in the cytosol. 2-hydroxyglutarate dehydrogenase (EC 1.1.99.2), encoded by WP_001341841.1.
- (S)-3-hydroxybutanoyl-CoA(4-) ⇌ (R)-3-hydroxybutanoyl-CoA(4-) in the cytosol. (S)-3-Hydroxybutanoyl-coa[c] 3-epimerase (EC 5.1.2.3), encoded by (BE87_RS09845 or BE87_RS23405) or (BE87_RS23405 or BE87_RS09845). MetaNetX MNXR6494.
- (R)-3-hydroxybutyrate + Nicotinamide adenine dinucleotide ⇌ Acetoacetate + proton + Nicotinamide adenine dinucleotide - reduced in the cytosol. (R)-3-Hydroxybutanoate:NAD+ oxidoreductase (EC 1.1.1.30), encoded by BE87_RS08145. MetaNetX MNXR943.
- Flavin adenine dinucleotide oxidized + glutaryl-CoA(5-) + proton → crotonoyl-CoA(4-) + Carbon dioxide + Flavin adenine dinucleotide reduced in the cytosol. glutaryl-CoA dehydrogenase (EC 1.3.8.6), no gene assigned. MetaNetX MNXR83034.
- crotonoyl-CoA(4-) + proton + Nicotinamide adenine dinucleotide - reduced ⇌ Butanoyl-CoA + Nicotinamide adenine dinucleotide in the cytosol. acyl-CoA dehydrogenase (butanoyl-CoA) (EC 1.3.8.1), encoded by BE87_RS22030. MetaNetX MNXR410.
- D-Malate + Nicotinamide adenine dinucleotide → Carbon dioxide + Nicotinamide adenine dinucleotide - reduced + Pyruvate in the cytosol. malate decarboxylating oxidoreductase (decarboxylating) (EC 1.1.1.83), encoded by BE87_RS13255 and BE87_RS13255. MetaNetX MNXR3382.
- Water + Nicotinamide adenine dinucleotide + Succinic semialdehyde ⇌ 2 proton + Nicotinamide adenine dinucleotide - reduced + Succinate in the cytosol. succinate-semialdehyde dehydrogenase (NAD), reversible (EC 1.2.1.16, 1.2.1.24), encoded by BE87_RS15010. MetaNetX MNXR4909.
- Water + Nicotinamide adenine dinucleotide phosphate + Succinic semialdehyde ⇌ 2 proton + Nicotinamide adenine dinucleotide phosphate - reduced + Succinate in the cytosol. succinate-semialdehyde dehydrogenase (NADP), reversible (EC 1.2.1.16), encoded by BE87_RS08535. MetaNetX MNXR4910.

Genes: WP_001341841.1, BE87_RS09845, BE87_RS23405, BE87_RS22030, BE87_RS08145, BE87_RS13255, BE87_RS15010, BE87_RS08535